The Consensus Genome-Scale Metabolic Model of Yeast (vttresearch/Comp2GPR): Transport [c, p] (part 3 of 4)
Organism: Saccharomyces cerevisiae S288C
45 reactions and 99 genes.

- TRX1 [cytoplasm] ⇌ TRX1 [peroxisome]. reduced thioredoxin transport, encoded by (COX9 [YDL067C] and COX3 [Q0275] and COX12 [YLR038C] and COX13 [YGL191W] and COX2 [Q0250] and COX1 [Q0045] and COX4 [YGL187C]) or (QCR10 [YHR001W-A] and COX3 [Q0275] and COX2 [Q0250]) or (COX3 [Q0275] and COX12 [YLR038C] and COX2 [Q0250] and COX6 [YHR051W] and COX1 [Q0045]) or (COX9 [YDL067C] and COX3 [Q0275] and COX12 [YLR038C] and COX2 [Q0250] and COX8 [YLR395C]) or (COX9 [YDL067C] and COX3 [Q0275] and COX12 [YLR038C] and COX2 [Q0250] and COX7 [YMR256C]) or (COX5A [YNL052W] and COX9 [YDL067C] and COX3 [Q0275] and COX12 [YLR038C] and COX2 [Q0250]) or (DHH1 [YDL160C] and COX3 [Q0275]) or (SSL2 [YIL143C] and RAD3 [YER171W] and COX3 [Q0275] and COX7 [YMR256C]) or (MCM6 [YGL201C] and COX7 [YMR256C] and MCM2 [YBL023C]) or (MCM7 [YBR202W] and COX7 [YMR256C] and MCM2 [YBL023C]) or (DHR2 [YKL078W] and FAL1 [YDR021W]) or (RVB1 [YDR190C] and RVB2 [YPL235W] and SWR1 [YDR334W]) or (INO80 [YGL150C] and RVB1 [YDR190C]) or (COX7 [YMR256C] and MCM3 [YEL032W] and MCM2 [YBL023C]) or (SSL2 [YIL143C] and QCR10 [YHR001W-A] and RAD3 [YER171W]) or (DBP5 [YOR046C] and RAD3 [YER171W]) or (BRR2 [YER172C] and PRP28 [YDR243C]) or (COX6 [YHR051W] and COX9 [YDL067C] and COX12 [YLR038C]) or (COX1 [Q0045] and ATP2 [YJR121W]) or (LHS1 [YKL073W] and KAR2 [YJL034W]) or (COX7 [YMR256C] and MCM5 [YLR274W]) or (COX6 [YHR051W] and AFG2 [YLR397C] and COX12 [YLR038C]) or (MCM4 [YPR019W] and COX7 [YMR256C]) or YND1 [YER005W] or YCF1 [YDR135C] or DED1 [YOR204W] or DBP3 [YGL078C] or PCA1 [YBR295W] or ENA1 [YDR040C] or CHL1 [YPL008W] or FUN30 [YAL019W] or DBP8 [YHR169W] or YRF1-3 [YGR296W] or DBP1 [YPL119C] or HAS1 [YMR290C] or YLR419W or STE6 [YKL209C] or YRF1-2 [YER190W] or YIL177C or YLL066C or PRP22 [YER013W] or ROK1 [YGL171W] or STH1 [YIL126W] or SPB4 [YFL002C] or VMA1 [YDL185W] or SPF1 [YEL031W] or SKI2 [YLR398C] or YRF1-5 [YLR467W] or PMA1 [YGL008C] or PRP43 [YGL120C] or SSB1 [YDL229W] or DRS1 [YLL008W] or CDC48 [YDL126C] or RAD26 [YJR035W] or YJL225C or YRF1-4 [YLR466W] or YPR204W or CCC2 [YDR270W] or DNA2 [YHR164C] or ECM32 [YER176W] or RAD54 [YGL163C] or YRF1-7 [YPL283C] or PMR1 [YGL167C] or HCA4 [YJL033W] or YBT1 [YLL048C] or RRM3 [YHR031C] or YPK9 [YOR291W] or YLL067C or PIF1 [YML061C] or TIF1 [YKR059W] or YRF1-1 [YDR545W] or SLH1 [YGR271W] or TIF2 [YJL138C] or DBP10 [YDL031W] or SSB2 [YNL209W] or YEL077C or SUV3 [YPL029W] or YRF1-8 [YOR396W] or YML133C or SGS1 [YMR190C] or SUB2 [YDL084W] or DBP6 [YNR038W] or RRP3 [YHR065C] or DBP2 [YNL112W] or HCS1 [YKL017C] or YRF1-6 [YNL339C] or MSS116 [YDR194C] or ECM16 [YMR128W].
- L-tyrosine [cytoplasm] ⇌ L-tyrosine [peroxisome]. tyrosine transport, encoded by (COX9 [YDL067C] and COX3 [Q0275] and COX12 [YLR038C] and COX13 [YGL191W] and COX2 [Q0250] and COX1 [Q0045] and COX4 [YGL187C]) or (QCR10 [YHR001W-A] and COX3 [Q0275] and COX2 [Q0250]) or (COX3 [Q0275] and COX12 [YLR038C] and COX2 [Q0250] and COX6 [YHR051W] and COX1 [Q0045]) or (COX9 [YDL067C] and COX3 [Q0275] and COX12 [YLR038C] and COX2 [Q0250] and COX8 [YLR395C]) or (COX9 [YDL067C] and COX3 [Q0275] and COX12 [YLR038C] and COX2 [Q0250] and COX7 [YMR256C]) or (COX5A [YNL052W] and COX9 [YDL067C] and COX3 [Q0275] and COX12 [YLR038C] and COX2 [Q0250]) or (DHH1 [YDL160C] and COX3 [Q0275]) or (SSL2 [YIL143C] and RAD3 [YER171W] and COX3 [Q0275] and COX7 [YMR256C]) or (MCM6 [YGL201C] and COX7 [YMR256C] and MCM2 [YBL023C]) or (MCM7 [YBR202W] and COX7 [YMR256C] and MCM2 [YBL023C]) or (DHR2 [YKL078W] and FAL1 [YDR021W]) or (RVB1 [YDR190C] and RVB2 [YPL235W] and SWR1 [YDR334W]) or (INO80 [YGL150C] and RVB1 [YDR190C]) or (COX7 [YMR256C] and MCM3 [YEL032W] and MCM2 [YBL023C]) or (SSL2 [YIL143C] and QCR10 [YHR001W-A] and RAD3 [YER171W]) or (DBP5 [YOR046C] and RAD3 [YER171W]) or (BRR2 [YER172C] and PRP28 [YDR243C]) or (COX6 [YHR051W] and COX9 [YDL067C] and COX12 [YLR038C]) or (COX1 [Q0045] and ATP2 [YJR121W]) or (LHS1 [YKL073W] and KAR2 [YJL034W]) or (COX7 [YMR256C] and MCM5 [YLR274W]) or (COX6 [YHR051W] and AFG2 [YLR397C] and COX12 [YLR038C]) or (MCM4 [YPR019W] and COX7 [YMR256C]) or YND1 [YER005W] or YCF1 [YDR135C] or DED1 [YOR204W] or DBP3 [YGL078C] or PCA1 [YBR295W] or ENA1 [YDR040C] or CHL1 [YPL008W] or FUN30 [YAL019W] or DBP8 [YHR169W] or YRF1-3 [YGR296W] or DBP1 [YPL119C] or HAS1 [YMR290C] or YLR419W or STE6 [YKL209C] or YRF1-2 [YER190W] or YIL177C or YLL066C or PRP22 [YER013W] or ROK1 [YGL171W] or STH1 [YIL126W] or SPB4 [YFL002C] or VMA1 [YDL185W] or SPF1 [YEL031W] or SKI2 [YLR398C] or YRF1-5 [YLR467W] or PMA1 [YGL008C] or PRP43 [YGL120C] or SSB1 [YDL229W] or DRS1 [YLL008W] or CDC48 [YDL126C] or RAD26 [YJR035W] or YJL225C or YRF1-4 [YLR466W] or YPR204W or CCC2 [YDR270W] or DNA2 [YHR164C] or ECM32 [YER176W] or RAD54 [YGL163C] or YRF1-7 [YPL283C] or PMR1 [YGL167C] or HCA4 [YJL033W] or YBT1 [YLL048C] or RRM3 [YHR031C] or YPK9 [YOR291W] or YLL067C or PIF1 [YML061C] or TIF1 [YKR059W] or YRF1-1 [YDR545W] or SLH1 [YGR271W] or TIF2 [YJL138C] or DBP10 [YDL031W] or SSB2 [YNL209W] or YEL077C or SUV3 [YPL029W] or YRF1-8 [YOR396W] or YML133C or SGS1 [YMR190C] or SUB2 [YDL084W] or DBP6 [YNR038W] or RRP3 [YHR065C] or DBP2 [YNL112W] or HCS1 [YKL017C] or YRF1-6 [YNL339C] or MSS116 [YDR194C] or ECM16 [YMR128W]. MetaNetX MNXR105002.
- H2O [cytoplasm] ⇌ H2O [peroxisome]. water diffusion, encoded by (COX9 [YDL067C] and COX3 [Q0275] and COX12 [YLR038C] and COX13 [YGL191W] and COX2 [Q0250] and COX1 [Q0045] and COX4 [YGL187C]) or (QCR10 [YHR001W-A] and COX3 [Q0275] and COX2 [Q0250]) or (COX3 [Q0275] and COX12 [YLR038C] and COX2 [Q0250] and COX6 [YHR051W] and COX1 [Q0045]) or (COX9 [YDL067C] and COX3 [Q0275] and COX12 [YLR038C] and COX2 [Q0250] and COX8 [YLR395C]) or (COX9 [YDL067C] and COX3 [Q0275] and COX12 [YLR038C] and COX2 [Q0250] and COX7 [YMR256C]) or (COX5A [YNL052W] and COX9 [YDL067C] and COX3 [Q0275] and COX12 [YLR038C] and COX2 [Q0250]) or (DHH1 [YDL160C] and COX3 [Q0275]) or (SSL2 [YIL143C] and RAD3 [YER171W] and COX3 [Q0275] and COX7 [YMR256C]) or (MCM6 [YGL201C] and COX7 [YMR256C] and MCM2 [YBL023C]) or (MCM7 [YBR202W] and COX7 [YMR256C] and MCM2 [YBL023C]) or (DHR2 [YKL078W] and FAL1 [YDR021W]) or (RVB1 [YDR190C] and RVB2 [YPL235W] and SWR1 [YDR334W]) or (INO80 [YGL150C] and RVB1 [YDR190C]) or (COX7 [YMR256C] and MCM3 [YEL032W] and MCM2 [YBL023C]) or (SSL2 [YIL143C] and QCR10 [YHR001W-A] and RAD3 [YER171W]) or (DBP5 [YOR046C] and RAD3 [YER171W]) or (BRR2 [YER172C] and PRP28 [YDR243C]) or (COX6 [YHR051W] and COX9 [YDL067C] and COX12 [YLR038C]) or (COX1 [Q0045] and ATP2 [YJR121W]) or (LHS1 [YKL073W] and KAR2 [YJL034W]) or (COX7 [YMR256C] and MCM5 [YLR274W]) or (COX6 [YHR051W] and AFG2 [YLR397C] and COX12 [YLR038C]) or (MCM4 [YPR019W] and COX7 [YMR256C]) or YND1 [YER005W] or YCF1 [YDR135C] or DED1 [YOR204W] or DBP3 [YGL078C] or PCA1 [YBR295W] or ENA1 [YDR040C] or CHL1 [YPL008W] or FUN30 [YAL019W] or DBP8 [YHR169W] or YRF1-3 [YGR296W] or DBP1 [YPL119C] or HAS1 [YMR290C] or YLR419W or STE6 [YKL209C] or YRF1-2 [YER190W] or YIL177C or YLL066C or PRP22 [YER013W] or ROK1 [YGL171W] or STH1 [YIL126W] or SPB4 [YFL002C] or VMA1 [YDL185W] or SPF1 [YEL031W] or SKI2 [YLR398C] or YRF1-5 [YLR467W] or PMA1 [YGL008C] or PRP43 [YGL120C] or SSB1 [YDL229W] or DRS1 [YLL008W] or CDC48 [YDL126C] or RAD26 [YJR035W] or YJL225C or YRF1-4 [YLR466W] or YPR204W or CCC2 [YDR270W] or DNA2 [YHR164C] or ECM32 [YER176W] or RAD54 [YGL163C] or YRF1-7 [YPL283C] or PMR1 [YGL167C] or HCA4 [YJL033W] or YBT1 [YLL048C] or RRM3 [YHR031C] or YPK9 [YOR291W] or YLL067C or PIF1 [YML061C] or TIF1 [YKR059W] or YRF1-1 [YDR545W] or SLH1 [YGR271W] or TIF2 [YJL138C] or DBP10 [YDL031W] or SSB2 [YNL209W] or YEL077C or SUV3 [YPL029W] or YRF1-8 [YOR396W] or YML133C or SGS1 [YMR190C] or SUB2 [YDL084W] or DBP6 [YNR038W] or RRP3 [YHR065C] or DBP2 [YNL112W] or HCS1 [YKL017C] or YRF1-6 [YNL339C] or MSS116 [YDR194C] or ECM16 [YMR128W]. MetaNetX MNXR98641.
- ATP [cytoplasm] + H2O [cytoplasm] + lauroyl-CoA [cytoplasm] → ADP [cytoplasm] + H+ [cytoplasm] + lauroyl-CoA [peroxisome] + phosphate [cytoplasm]. fatty acyl-CoA transport via ABC system (C12:0), encoded by (COX9 [YDL067C] and COX3 [Q0275] and COX12 [YLR038C] and COX13 [YGL191W] and COX2 [Q0250] and COX1 [Q0045] and COX4 [YGL187C]) or (QCR10 [YHR001W-A] and COX3 [Q0275] and COX2 [Q0250]) or (COX3 [Q0275] and COX12 [YLR038C] and COX2 [Q0250] and COX6 [YHR051W] and COX1 [Q0045]) or (COX9 [YDL067C] and COX3 [Q0275] and COX12 [YLR038C] and COX2 [Q0250] and COX8 [YLR395C]) or (COX9 [YDL067C] and COX3 [Q0275] and COX12 [YLR038C] and COX2 [Q0250] and COX7 [YMR256C]) or (COX5A [YNL052W] and COX9 [YDL067C] and COX3 [Q0275] and COX12 [YLR038C] and COX2 [Q0250]) or (DHH1 [YDL160C] and COX3 [Q0275]) or (SSL2 [YIL143C] and RAD3 [YER171W] and COX3 [Q0275] and COX7 [YMR256C]) or (MCM6 [YGL201C] and COX7 [YMR256C] and MCM2 [YBL023C]) or (MCM7 [YBR202W] and COX7 [YMR256C] and MCM2 [YBL023C]) or (DHR2 [YKL078W] and FAL1 [YDR021W]) or (RVB1 [YDR190C] and RVB2 [YPL235W] and SWR1 [YDR334W]) or (INO80 [YGL150C] and RVB1 [YDR190C]) or (COX7 [YMR256C] and MCM3 [YEL032W] and MCM2 [YBL023C]) or (SSL2 [YIL143C] and QCR10 [YHR001W-A] and RAD3 [YER171W]) or (DBP5 [YOR046C] and RAD3 [YER171W]) or (BRR2 [YER172C] and PRP28 [YDR243C]) or (COX6 [YHR051W] and COX9 [YDL067C] and COX12 [YLR038C]) or (COX1 [Q0045] and ATP2 [YJR121W]) or (LHS1 [YKL073W] and KAR2 [YJL034W]) or (COX7 [YMR256C] and MCM5 [YLR274W]) or (COX6 [YHR051W] and AFG2 [YLR397C] and COX12 [YLR038C]) or (MCM4 [YPR019W] and COX7 [YMR256C]) or YND1 [YER005W] or YCF1 [YDR135C] or DED1 [YOR204W] or DBP3 [YGL078C] or PCA1 [YBR295W] or ENA1 [YDR040C] or CHL1 [YPL008W] or FUN30 [YAL019W] or DBP8 [YHR169W] or YRF1-3 [YGR296W] or DBP1 [YPL119C] or HAS1 [YMR290C] or YLR419W or STE6 [YKL209C] or YRF1-2 [YER190W] or YIL177C or YLL066C or PRP22 [YER013W] or ROK1 [YGL171W] or STH1 [YIL126W] or SPB4 [YFL002C] or VMA1 [YDL185W] or SPF1 [YEL031W] or SKI2 [YLR398C] or YRF1-5 [YLR467W] or PMA1 [YGL008C] or PRP43 [YGL120C] or SSB1 [YDL229W] or DRS1 [YLL008W] or CDC48 [YDL126C] or RAD26 [YJR035W] or YJL225C or YRF1-4 [YLR466W] or YPR204W or CCC2 [YDR270W] or DNA2 [YHR164C] or ECM32 [YER176W] or RAD54 [YGL163C] or YRF1-7 [YPL283C] or PMR1 [YGL167C] or HCA4 [YJL033W] or YBT1 [YLL048C] or RRM3 [YHR031C] or YPK9 [YOR291W] or YLL067C or PIF1 [YML061C] or TIF1 [YKR059W] or YRF1-1 [YDR545W] or SLH1 [YGR271W] or TIF2 [YJL138C] or DBP10 [YDL031W] or SSB2 [YNL209W] or YEL077C or SUV3 [YPL029W] or YRF1-8 [YOR396W] or YML133C or SGS1 [YMR190C] or SUB2 [YDL084W] or DBP6 [YNR038W] or RRP3 [YHR065C] or DBP2 [YNL112W] or HCS1 [YKL017C] or YRF1-6 [YNL339C] or MSS116 [YDR194C] or ECM16 [YMR128W]. PMID 17010456.
- ATP [cytoplasm] + H2O [cytoplasm] + myristoyl-CoA [cytoplasm] → ADP [cytoplasm] + H+ [cytoplasm] + myristoyl-CoA [peroxisome] + phosphate [cytoplasm]. fatty acyl-CoA transport via ABC system (C14:0), encoded by (COX9 [YDL067C] and COX3 [Q0275] and COX12 [YLR038C] and COX13 [YGL191W] and COX2 [Q0250] and COX1 [Q0045] and COX4 [YGL187C]) or (QCR10 [YHR001W-A] and COX3 [Q0275] and COX2 [Q0250]) or (COX3 [Q0275] and COX12 [YLR038C] and COX2 [Q0250] and COX6 [YHR051W] and COX1 [Q0045]) or (COX9 [YDL067C] and COX3 [Q0275] and COX12 [YLR038C] and COX2 [Q0250] and COX8 [YLR395C]) or (COX9 [YDL067C] and COX3 [Q0275] and COX12 [YLR038C] and COX2 [Q0250] and COX7 [YMR256C]) or (COX5A [YNL052W] and COX9 [YDL067C] and COX3 [Q0275] and COX12 [YLR038C] and COX2 [Q0250]) or (DHH1 [YDL160C] and COX3 [Q0275]) or (SSL2 [YIL143C] and RAD3 [YER171W] and COX3 [Q0275] and COX7 [YMR256C]) or (MCM6 [YGL201C] and COX7 [YMR256C] and MCM2 [YBL023C]) or (MCM7 [YBR202W] and COX7 [YMR256C] and MCM2 [YBL023C]) or (DHR2 [YKL078W] and FAL1 [YDR021W]) or (RVB1 [YDR190C] and RVB2 [YPL235W] and SWR1 [YDR334W]) or (INO80 [YGL150C] and RVB1 [YDR190C]) or (COX7 [YMR256C] and MCM3 [YEL032W] and MCM2 [YBL023C]) or (SSL2 [YIL143C] and QCR10 [YHR001W-A] and RAD3 [YER171W]) or (DBP5 [YOR046C] and RAD3 [YER171W]) or (BRR2 [YER172C] and PRP28 [YDR243C]) or (COX6 [YHR051W] and COX9 [YDL067C] and COX12 [YLR038C]) or (COX1 [Q0045] and ATP2 [YJR121W]) or (LHS1 [YKL073W] and KAR2 [YJL034W]) or (COX7 [YMR256C] and MCM5 [YLR274W]) or (COX6 [YHR051W] and AFG2 [YLR397C] and COX12 [YLR038C]) or (MCM4 [YPR019W] and COX7 [YMR256C]) or YND1 [YER005W] or YCF1 [YDR135C] or DED1 [YOR204W] or DBP3 [YGL078C] or PCA1 [YBR295W] or ENA1 [YDR040C] or CHL1 [YPL008W] or FUN30 [YAL019W] or DBP8 [YHR169W] or YRF1-3 [YGR296W] or DBP1 [YPL119C] or HAS1 [YMR290C] or YLR419W or STE6 [YKL209C] or YRF1-2 [YER190W] or YIL177C or YLL066C or PRP22 [YER013W] or ROK1 [YGL171W] or STH1 [YIL126W] or SPB4 [YFL002C] or VMA1 [YDL185W] or SPF1 [YEL031W] or SKI2 [YLR398C] or YRF1-5 [YLR467W] or PMA1 [YGL008C] or PRP43 [YGL120C] or SSB1 [YDL229W] or DRS1 [YLL008W] or CDC48 [YDL126C] or RAD26 [YJR035W] or YJL225C or YRF1-4 [YLR466W] or YPR204W or CCC2 [YDR270W] or DNA2 [YHR164C] or ECM32 [YER176W] or RAD54 [YGL163C] or YRF1-7 [YPL283C] or PMR1 [YGL167C] or HCA4 [YJL033W] or YBT1 [YLL048C] or RRM3 [YHR031C] or YPK9 [YOR291W] or YLL067C or PIF1 [YML061C] or TIF1 [YKR059W] or YRF1-1 [YDR545W] or SLH1 [YGR271W] or TIF2 [YJL138C] or DBP10 [YDL031W] or SSB2 [YNL209W] or YEL077C or SUV3 [YPL029W] or YRF1-8 [YOR396W] or YML133C or SGS1 [YMR190C] or SUB2 [YDL084W] or DBP6 [YNR038W] or RRP3 [YHR065C] or DBP2 [YNL112W] or HCS1 [YKL017C] or YRF1-6 [YNL339C] or MSS116 [YDR194C] or ECM16 [YMR128W]. PMID 17010456.
- ATP [cytoplasm] + H2O [cytoplasm] + palmitoyl-CoA [cytoplasm] → ADP [cytoplasm] + H+ [cytoplasm] + palmitoyl-CoA [peroxisome] + phosphate [cytoplasm]. fatty acyl-CoA transport via ABC system (C16:0), encoded by (COX9 [YDL067C] and COX3 [Q0275] and COX12 [YLR038C] and COX13 [YGL191W] and COX2 [Q0250] and COX1 [Q0045] and COX4 [YGL187C]) or (QCR10 [YHR001W-A] and COX3 [Q0275] and COX2 [Q0250]) or (COX3 [Q0275] and COX12 [YLR038C] and COX2 [Q0250] and COX6 [YHR051W] and COX1 [Q0045]) or (COX9 [YDL067C] and COX3 [Q0275] and COX12 [YLR038C] and COX2 [Q0250] and COX8 [YLR395C]) or (COX9 [YDL067C] and COX3 [Q0275] and COX12 [YLR038C] and COX2 [Q0250] and COX7 [YMR256C]) or (COX5A [YNL052W] and COX9 [YDL067C] and COX3 [Q0275] and COX12 [YLR038C] and COX2 [Q0250]) or (DHH1 [YDL160C] and COX3 [Q0275]) or (SSL2 [YIL143C] and RAD3 [YER171W] and COX3 [Q0275] and COX7 [YMR256C]) or (MCM6 [YGL201C] and COX7 [YMR256C] and MCM2 [YBL023C]) or (MCM7 [YBR202W] and COX7 [YMR256C] and MCM2 [YBL023C]) or (DHR2 [YKL078W] and FAL1 [YDR021W]) or (RVB1 [YDR190C] and RVB2 [YPL235W] and SWR1 [YDR334W]) or (INO80 [YGL150C] and RVB1 [YDR190C]) or (COX7 [YMR256C] and MCM3 [YEL032W] and MCM2 [YBL023C]) or (SSL2 [YIL143C] and QCR10 [YHR001W-A] and RAD3 [YER171W]) or (DBP5 [YOR046C] and RAD3 [YER171W]) or (BRR2 [YER172C] and PRP28 [YDR243C]) or (COX6 [YHR051W] and COX9 [YDL067C] and COX12 [YLR038C]) or (COX1 [Q0045] and ATP2 [YJR121W]) or (LHS1 [YKL073W] and KAR2 [YJL034W]) or (COX7 [YMR256C] and MCM5 [YLR274W]) or (COX6 [YHR051W] and AFG2 [YLR397C] and COX12 [YLR038C]) or (MCM4 [YPR019W] and COX7 [YMR256C]) or YND1 [YER005W] or YCF1 [YDR135C] or DED1 [YOR204W] or DBP3 [YGL078C] or PCA1 [YBR295W] or ENA1 [YDR040C] or CHL1 [YPL008W] or FUN30 [YAL019W] or DBP8 [YHR169W] or YRF1-3 [YGR296W] or DBP1 [YPL119C] or HAS1 [YMR290C] or YLR419W or STE6 [YKL209C] or YRF1-2 [YER190W] or YIL177C or YLL066C or PRP22 [YER013W] or ROK1 [YGL171W] or STH1 [YIL126W] or SPB4 [YFL002C] or VMA1 [YDL185W] or SPF1 [YEL031W] or SKI2 [YLR398C] or YRF1-5 [YLR467W] or PMA1 [YGL008C] or PRP43 [YGL120C] or SSB1 [YDL229W] or DRS1 [YLL008W] or CDC48 [YDL126C] or RAD26 [YJR035W] or YJL225C or YRF1-4 [YLR466W] or YPR204W or CCC2 [YDR270W] or DNA2 [YHR164C] or ECM32 [YER176W] or RAD54 [YGL163C] or YRF1-7 [YPL283C] or PMR1 [YGL167C] or HCA4 [YJL033W] or YBT1 [YLL048C] or RRM3 [YHR031C] or YPK9 [YOR291W] or YLL067C or PIF1 [YML061C] or TIF1 [YKR059W] or YRF1-1 [YDR545W] or SLH1 [YGR271W] or TIF2 [YJL138C] or DBP10 [YDL031W] or SSB2 [YNL209W] or YEL077C or SUV3 [YPL029W] or YRF1-8 [YOR396W] or YML133C or SGS1 [YMR190C] or SUB2 [YDL084W] or DBP6 [YNR038W] or RRP3 [YHR065C] or DBP2 [YNL112W] or HCS1 [YKL017C] or YRF1-6 [YNL339C] or MSS116 [YDR194C] or ECM16 [YMR128W]. PMID 17010456. MetaNetX MNXR99100.
- ATP [cytoplasm] + H2O [cytoplasm] + palmitoleoyl-CoA(4-) [cytoplasm] → ADP [cytoplasm] + H+ [cytoplasm] + phosphate [cytoplasm] + palmitoleoyl-CoA(4-) [peroxisome]. fatty acyl-CoA transport via ABC system (C16:1), encoded by (COX9 [YDL067C] and COX3 [Q0275] and COX12 [YLR038C] and COX13 [YGL191W] and COX2 [Q0250] and COX1 [Q0045] and COX4 [YGL187C]) or (QCR10 [YHR001W-A] and COX3 [Q0275] and COX2 [Q0250]) or (COX3 [Q0275] and COX12 [YLR038C] and COX2 [Q0250] and COX6 [YHR051W] and COX1 [Q0045]) or (COX9 [YDL067C] and COX3 [Q0275] and COX12 [YLR038C] and COX2 [Q0250] and COX8 [YLR395C]) or (COX9 [YDL067C] and COX3 [Q0275] and COX12 [YLR038C] and COX2 [Q0250] and COX7 [YMR256C]) or (COX5A [YNL052W] and COX9 [YDL067C] and COX3 [Q0275] and COX12 [YLR038C] and COX2 [Q0250]) or (DHH1 [YDL160C] and COX3 [Q0275]) or (SSL2 [YIL143C] and RAD3 [YER171W] and COX3 [Q0275] and COX7 [YMR256C]) or (MCM6 [YGL201C] and COX7 [YMR256C] and MCM2 [YBL023C]) or (MCM7 [YBR202W] and COX7 [YMR256C] and MCM2 [YBL023C]) or (DHR2 [YKL078W] and FAL1 [YDR021W]) or (RVB1 [YDR190C] and RVB2 [YPL235W] and SWR1 [YDR334W]) or (INO80 [YGL150C] and RVB1 [YDR190C]) or (COX7 [YMR256C] and MCM3 [YEL032W] and MCM2 [YBL023C]) or (SSL2 [YIL143C] and QCR10 [YHR001W-A] and RAD3 [YER171W]) or (DBP5 [YOR046C] and RAD3 [YER171W]) or (BRR2 [YER172C] and PRP28 [YDR243C]) or (COX6 [YHR051W] and COX9 [YDL067C] and COX12 [YLR038C]) or (COX1 [Q0045] and ATP2 [YJR121W]) or (LHS1 [YKL073W] and KAR2 [YJL034W]) or (COX7 [YMR256C] and MCM5 [YLR274W]) or (COX6 [YHR051W] and AFG2 [YLR397C] and COX12 [YLR038C]) or (MCM4 [YPR019W] and COX7 [YMR256C]) or YND1 [YER005W] or YCF1 [YDR135C] or DED1 [YOR204W] or DBP3 [YGL078C] or PCA1 [YBR295W] or ENA1 [YDR040C] or CHL1 [YPL008W] or FUN30 [YAL019W] or DBP8 [YHR169W] or YRF1-3 [YGR296W] or DBP1 [YPL119C] or HAS1 [YMR290C] or YLR419W or STE6 [YKL209C] or YRF1-2 [YER190W] or YIL177C or YLL066C or PRP22 [YER013W] or ROK1 [YGL171W] or STH1 [YIL126W] or SPB4 [YFL002C] or VMA1 [YDL185W] or SPF1 [YEL031W] or SKI2 [YLR398C] or YRF1-5 [YLR467W] or PMA1 [YGL008C] or PRP43 [YGL120C] or SSB1 [YDL229W] or DRS1 [YLL008W] or CDC48 [YDL126C] or RAD26 [YJR035W] or YJL225C or YRF1-4 [YLR466W] or YPR204W or CCC2 [YDR270W] or DNA2 [YHR164C] or ECM32 [YER176W] or RAD54 [YGL163C] or YRF1-7 [YPL283C] or PMR1 [YGL167C] or HCA4 [YJL033W] or YBT1 [YLL048C] or RRM3 [YHR031C] or YPK9 [YOR291W] or YLL067C or PIF1 [YML061C] or TIF1 [YKR059W] or YRF1-1 [YDR545W] or SLH1 [YGR271W] or TIF2 [YJL138C] or DBP10 [YDL031W] or SSB2 [YNL209W] or YEL077C or SUV3 [YPL029W] or YRF1-8 [YOR396W] or YML133C or SGS1 [YMR190C] or SUB2 [YDL084W] or DBP6 [YNR038W] or RRP3 [YHR065C] or DBP2 [YNL112W] or HCS1 [YKL017C] or YRF1-6 [YNL339C] or MSS116 [YDR194C] or ECM16 [YMR128W]. PMID 17010456.
- ATP [cytoplasm] + H2O [cytoplasm] + stearoyl-CoA [cytoplasm] → ADP [cytoplasm] + H+ [cytoplasm] + phosphate [cytoplasm] + stearoyl-CoA [peroxisome]. fatty acyl-CoA transport via ABC system (C18:0), encoded by (COX9 [YDL067C] and COX3 [Q0275] and COX12 [YLR038C] and COX13 [YGL191W] and COX2 [Q0250] and COX1 [Q0045] and COX4 [YGL187C]) or (QCR10 [YHR001W-A] and COX3 [Q0275] and COX2 [Q0250]) or (COX3 [Q0275] and COX12 [YLR038C] and COX2 [Q0250] and COX6 [YHR051W] and COX1 [Q0045]) or (COX9 [YDL067C] and COX3 [Q0275] and COX12 [YLR038C] and COX2 [Q0250] and COX8 [YLR395C]) or (COX9 [YDL067C] and COX3 [Q0275] and COX12 [YLR038C] and COX2 [Q0250] and COX7 [YMR256C]) or (COX5A [YNL052W] and COX9 [YDL067C] and COX3 [Q0275] and COX12 [YLR038C] and COX2 [Q0250]) or (DHH1 [YDL160C] and COX3 [Q0275]) or (SSL2 [YIL143C] and RAD3 [YER171W] and COX3 [Q0275] and COX7 [YMR256C]) or (MCM6 [YGL201C] and COX7 [YMR256C] and MCM2 [YBL023C]) or (MCM7 [YBR202W] and COX7 [YMR256C] and MCM2 [YBL023C]) or (DHR2 [YKL078W] and FAL1 [YDR021W]) or (RVB1 [YDR190C] and RVB2 [YPL235W] and SWR1 [YDR334W]) or (INO80 [YGL150C] and RVB1 [YDR190C]) or (COX7 [YMR256C] and MCM3 [YEL032W] and MCM2 [YBL023C]) or (SSL2 [YIL143C] and QCR10 [YHR001W-A] and RAD3 [YER171W]) or (DBP5 [YOR046C] and RAD3 [YER171W]) or (BRR2 [YER172C] and PRP28 [YDR243C]) or (COX6 [YHR051W] and COX9 [YDL067C] and COX12 [YLR038C]) or (COX1 [Q0045] and ATP2 [YJR121W]) or (LHS1 [YKL073W] and KAR2 [YJL034W]) or (COX7 [YMR256C] and MCM5 [YLR274W]) or (COX6 [YHR051W] and AFG2 [YLR397C] and COX12 [YLR038C]) or (MCM4 [YPR019W] and COX7 [YMR256C]) or YND1 [YER005W] or YCF1 [YDR135C] or DED1 [YOR204W] or DBP3 [YGL078C] or PCA1 [YBR295W] or ENA1 [YDR040C] or CHL1 [YPL008W] or FUN30 [YAL019W] or DBP8 [YHR169W] or YRF1-3 [YGR296W] or DBP1 [YPL119C] or HAS1 [YMR290C] or YLR419W or STE6 [YKL209C] or YRF1-2 [YER190W] or YIL177C or YLL066C or PRP22 [YER013W] or ROK1 [YGL171W] or STH1 [YIL126W] or SPB4 [YFL002C] or VMA1 [YDL185W] or SPF1 [YEL031W] or SKI2 [YLR398C] or YRF1-5 [YLR467W] or PMA1 [YGL008C] or PRP43 [YGL120C] or SSB1 [YDL229W] or DRS1 [YLL008W] or CDC48 [YDL126C] or RAD26 [YJR035W] or YJL225C or YRF1-4 [YLR466W] or YPR204W or CCC2 [YDR270W] or DNA2 [YHR164C] or ECM32 [YER176W] or RAD54 [YGL163C] or YRF1-7 [YPL283C] or PMR1 [YGL167C] or HCA4 [YJL033W] or YBT1 [YLL048C] or RRM3 [YHR031C] or YPK9 [YOR291W] or YLL067C or PIF1 [YML061C] or TIF1 [YKR059W] or YRF1-1 [YDR545W] or SLH1 [YGR271W] or TIF2 [YJL138C] or DBP10 [YDL031W] or SSB2 [YNL209W] or YEL077C or SUV3 [YPL029W] or YRF1-8 [YOR396W] or YML133C or SGS1 [YMR190C] or SUB2 [YDL084W] or DBP6 [YNR038W] or RRP3 [YHR065C] or DBP2 [YNL112W] or HCS1 [YKL017C] or YRF1-6 [YNL339C] or MSS116 [YDR194C] or ECM16 [YMR128W]. PMID 17010456. MetaNetX MNXR104597.
- ATP [cytoplasm] + H2O [cytoplasm] + oleoyl-CoA [cytoplasm] → ADP [cytoplasm] + H+ [cytoplasm] + oleoyl-CoA [peroxisome] + phosphate [cytoplasm]. fatty acyl-CoA transport via ABC system (C18:1), encoded by (COX9 [YDL067C] and COX3 [Q0275] and COX12 [YLR038C] and COX13 [YGL191W] and COX2 [Q0250] and COX1 [Q0045] and COX4 [YGL187C]) or (QCR10 [YHR001W-A] and COX3 [Q0275] and COX2 [Q0250]) or (COX3 [Q0275] and COX12 [YLR038C] and COX2 [Q0250] and COX6 [YHR051W] and COX1 [Q0045]) or (COX9 [YDL067C] and COX3 [Q0275] and COX12 [YLR038C] and COX2 [Q0250] and COX8 [YLR395C]) or (COX9 [YDL067C] and COX3 [Q0275] and COX12 [YLR038C] and COX2 [Q0250] and COX7 [YMR256C]) or (COX5A [YNL052W] and COX9 [YDL067C] and COX3 [Q0275] and COX12 [YLR038C] and COX2 [Q0250]) or (DHH1 [YDL160C] and COX3 [Q0275]) or (SSL2 [YIL143C] and RAD3 [YER171W] and COX3 [Q0275] and COX7 [YMR256C]) or (MCM6 [YGL201C] and COX7 [YMR256C] and MCM2 [YBL023C]) or (MCM7 [YBR202W] and COX7 [YMR256C] and MCM2 [YBL023C]) or (DHR2 [YKL078W] and FAL1 [YDR021W]) or (RVB1 [YDR190C] and RVB2 [YPL235W] and SWR1 [YDR334W]) or (INO80 [YGL150C] and RVB1 [YDR190C]) or (COX7 [YMR256C] and MCM3 [YEL032W] and MCM2 [YBL023C]) or (SSL2 [YIL143C] and QCR10 [YHR001W-A] and RAD3 [YER171W]) or (DBP5 [YOR046C] and RAD3 [YER171W]) or (BRR2 [YER172C] and PRP28 [YDR243C]) or (COX6 [YHR051W] and COX9 [YDL067C] and COX12 [YLR038C]) or (COX1 [Q0045] and ATP2 [YJR121W]) or (LHS1 [YKL073W] and KAR2 [YJL034W]) or (COX7 [YMR256C] and MCM5 [YLR274W]) or (COX6 [YHR051W] and AFG2 [YLR397C] and COX12 [YLR038C]) or (MCM4 [YPR019W] and COX7 [YMR256C]) or YND1 [YER005W] or YCF1 [YDR135C] or DED1 [YOR204W] or DBP3 [YGL078C] or PCA1 [YBR295W] or ENA1 [YDR040C] or CHL1 [YPL008W] or FUN30 [YAL019W] or DBP8 [YHR169W] or YRF1-3 [YGR296W] or DBP1 [YPL119C] or HAS1 [YMR290C] or YLR419W or STE6 [YKL209C] or YRF1-2 [YER190W] or YIL177C or YLL066C or PRP22 [YER013W] or ROK1 [YGL171W] or STH1 [YIL126W] or SPB4 [YFL002C] or VMA1 [YDL185W] or SPF1 [YEL031W] or SKI2 [YLR398C] or YRF1-5 [YLR467W] or PMA1 [YGL008C] or PRP43 [YGL120C] or SSB1 [YDL229W] or DRS1 [YLL008W] or CDC48 [YDL126C] or RAD26 [YJR035W] or YJL225C or YRF1-4 [YLR466W] or YPR204W or CCC2 [YDR270W] or DNA2 [YHR164C] or ECM32 [YER176W] or RAD54 [YGL163C] or YRF1-7 [YPL283C] or PMR1 [YGL167C] or HCA4 [YJL033W] or YBT1 [YLL048C] or RRM3 [YHR031C] or YPK9 [YOR291W] or YLL067C or PIF1 [YML061C] or TIF1 [YKR059W] or YRF1-1 [YDR545W] or SLH1 [YGR271W] or TIF2 [YJL138C] or DBP10 [YDL031W] or SSB2 [YNL209W] or YEL077C or SUV3 [YPL029W] or YRF1-8 [YOR396W] or YML133C or SGS1 [YMR190C] or SUB2 [YDL084W] or DBP6 [YNR038W] or RRP3 [YHR065C] or DBP2 [YNL112W] or HCS1 [YKL017C] or YRF1-6 [YNL339C] or MSS116 [YDR194C] or ECM16 [YMR128W]. PMID 17010456.
- ATP [cytoplasm] + H2O [cytoplasm] + icosanoyl-CoA [cytoplasm] → ADP [cytoplasm] + H+ [cytoplasm] + phosphate [cytoplasm] + icosanoyl-CoA [peroxisome]. fatty acyl-CoA transport via ABC system (C20:0), encoded by (COX9 [YDL067C] and COX3 [Q0275] and COX12 [YLR038C] and COX13 [YGL191W] and COX2 [Q0250] and COX1 [Q0045] and COX4 [YGL187C]) or (QCR10 [YHR001W-A] and COX3 [Q0275] and COX2 [Q0250]) or (COX3 [Q0275] and COX12 [YLR038C] and COX2 [Q0250] and COX6 [YHR051W] and COX1 [Q0045]) or (COX9 [YDL067C] and COX3 [Q0275] and COX12 [YLR038C] and COX2 [Q0250] and COX8 [YLR395C]) or (COX9 [YDL067C] and COX3 [Q0275] and COX12 [YLR038C] and COX2 [Q0250] and COX7 [YMR256C]) or (COX5A [YNL052W] and COX9 [YDL067C] and COX3 [Q0275] and COX12 [YLR038C] and COX2 [Q0250]) or (DHH1 [YDL160C] and COX3 [Q0275]) or (SSL2 [YIL143C] and RAD3 [YER171W] and COX3 [Q0275] and COX7 [YMR256C]) or (MCM6 [YGL201C] and COX7 [YMR256C] and MCM2 [YBL023C]) or (MCM7 [YBR202W] and COX7 [YMR256C] and MCM2 [YBL023C]) or (DHR2 [YKL078W] and FAL1 [YDR021W]) or (RVB1 [YDR190C] and RVB2 [YPL235W] and SWR1 [YDR334W]) or (INO80 [YGL150C] and RVB1 [YDR190C]) or (COX7 [YMR256C] and MCM3 [YEL032W] and MCM2 [YBL023C]) or (SSL2 [YIL143C] and QCR10 [YHR001W-A] and RAD3 [YER171W]) or (DBP5 [YOR046C] and RAD3 [YER171W]) or (BRR2 [YER172C] and PRP28 [YDR243C]) or (COX6 [YHR051W] and COX9 [YDL067C] and COX12 [YLR038C]) or (COX1 [Q0045] and ATP2 [YJR121W]) or (LHS1 [YKL073W] and KAR2 [YJL034W]) or (COX7 [YMR256C] and MCM5 [YLR274W]) or (COX6 [YHR051W] and AFG2 [YLR397C] and COX12 [YLR038C]) or (MCM4 [YPR019W] and COX7 [YMR256C]) or YND1 [YER005W] or YCF1 [YDR135C] or DED1 [YOR204W] or DBP3 [YGL078C] or PCA1 [YBR295W] or ENA1 [YDR040C] or CHL1 [YPL008W] or FUN30 [YAL019W] or DBP8 [YHR169W] or YRF1-3 [YGR296W] or DBP1 [YPL119C] or HAS1 [YMR290C] or YLR419W or STE6 [YKL209C] or YRF1-2 [YER190W] or YIL177C or YLL066C or PRP22 [YER013W] or ROK1 [YGL171W] or STH1 [YIL126W] or SPB4 [YFL002C] or VMA1 [YDL185W] or SPF1 [YEL031W] or SKI2 [YLR398C] or YRF1-5 [YLR467W] or PMA1 [YGL008C] or PRP43 [YGL120C] or SSB1 [YDL229W] or DRS1 [YLL008W] or CDC48 [YDL126C] or RAD26 [YJR035W] or YJL225C or YRF1-4 [YLR466W] or YPR204W or CCC2 [YDR270W] or DNA2 [YHR164C] or ECM32 [YER176W] or RAD54 [YGL163C] or YRF1-7 [YPL283C] or PMR1 [YGL167C] or HCA4 [YJL033W] or YBT1 [YLL048C] or RRM3 [YHR031C] or YPK9 [YOR291W] or YLL067C or PIF1 [YML061C] or TIF1 [YKR059W] or YRF1-1 [YDR545W] or SLH1 [YGR271W] or TIF2 [YJL138C] or DBP10 [YDL031W] or SSB2 [YNL209W] or YEL077C or SUV3 [YPL029W] or YRF1-8 [YOR396W] or YML133C or SGS1 [YMR190C] or SUB2 [YDL084W] or DBP6 [YNR038W] or RRP3 [YHR065C] or DBP2 [YNL112W] or HCS1 [YKL017C] or YRF1-6 [YNL339C] or MSS116 [YDR194C] or ECM16 [YMR128W]. PMID 17010456.
- ATP [cytoplasm] + H2O [cytoplasm] + docosanoyl-CoA [cytoplasm] → ADP [cytoplasm] + H+ [cytoplasm] + phosphate [cytoplasm] + docosanoyl-CoA [peroxisome]. fatty acyl-CoA transport via ABC system (C22:0), encoded by (COX9 [YDL067C] and COX3 [Q0275] and COX12 [YLR038C] and COX13 [YGL191W] and COX2 [Q0250] and COX1 [Q0045] and COX4 [YGL187C]) or (QCR10 [YHR001W-A] and COX3 [Q0275] and COX2 [Q0250]) or (COX3 [Q0275] and COX12 [YLR038C] and COX2 [Q0250] and COX6 [YHR051W] and COX1 [Q0045]) or (COX9 [YDL067C] and COX3 [Q0275] and COX12 [YLR038C] and COX2 [Q0250] and COX8 [YLR395C]) or (COX9 [YDL067C] and COX3 [Q0275] and COX12 [YLR038C] and COX2 [Q0250] and COX7 [YMR256C]) or (COX5A [YNL052W] and COX9 [YDL067C] and COX3 [Q0275] and COX12 [YLR038C] and COX2 [Q0250]) or (DHH1 [YDL160C] and COX3 [Q0275]) or (SSL2 [YIL143C] and RAD3 [YER171W] and COX3 [Q0275] and COX7 [YMR256C]) or (MCM6 [YGL201C] and COX7 [YMR256C] and MCM2 [YBL023C]) or (MCM7 [YBR202W] and COX7 [YMR256C] and MCM2 [YBL023C]) or (DHR2 [YKL078W] and FAL1 [YDR021W]) or (RVB1 [YDR190C] and RVB2 [YPL235W] and SWR1 [YDR334W]) or (INO80 [YGL150C] and RVB1 [YDR190C]) or (COX7 [YMR256C] and MCM3 [YEL032W] and MCM2 [YBL023C]) or (SSL2 [YIL143C] and QCR10 [YHR001W-A] and RAD3 [YER171W]) or (DBP5 [YOR046C] and RAD3 [YER171W]) or (BRR2 [YER172C] and PRP28 [YDR243C]) or (COX6 [YHR051W] and COX9 [YDL067C] and COX12 [YLR038C]) or (COX1 [Q0045] and ATP2 [YJR121W]) or (LHS1 [YKL073W] and KAR2 [YJL034W]) or (COX7 [YMR256C] and MCM5 [YLR274W]) or (COX6 [YHR051W] and AFG2 [YLR397C] and COX12 [YLR038C]) or (MCM4 [YPR019W] and COX7 [YMR256C]) or YND1 [YER005W] or YCF1 [YDR135C] or DED1 [YOR204W] or DBP3 [YGL078C] or PCA1 [YBR295W] or ENA1 [YDR040C] or CHL1 [YPL008W] or FUN30 [YAL019W] or DBP8 [YHR169W] or YRF1-3 [YGR296W] or DBP1 [YPL119C] or HAS1 [YMR290C] or YLR419W or STE6 [YKL209C] or YRF1-2 [YER190W] or YIL177C or YLL066C or PRP22 [YER013W] or ROK1 [YGL171W] or STH1 [YIL126W] or SPB4 [YFL002C] or VMA1 [YDL185W] or SPF1 [YEL031W] or SKI2 [YLR398C] or YRF1-5 [YLR467W] or PMA1 [YGL008C] or PRP43 [YGL120C] or SSB1 [YDL229W] or DRS1 [YLL008W] or CDC48 [YDL126C] or RAD26 [YJR035W] or YJL225C or YRF1-4 [YLR466W] or YPR204W or CCC2 [YDR270W] or DNA2 [YHR164C] or ECM32 [YER176W] or RAD54 [YGL163C] or YRF1-7 [YPL283C] or PMR1 [YGL167C] or HCA4 [YJL033W] or YBT1 [YLL048C] or RRM3 [YHR031C] or YPK9 [YOR291W] or YLL067C or PIF1 [YML061C] or TIF1 [YKR059W] or YRF1-1 [YDR545W] or SLH1 [YGR271W] or TIF2 [YJL138C] or DBP10 [YDL031W] or SSB2 [YNL209W] or YEL077C or SUV3 [YPL029W] or YRF1-8 [YOR396W] or YML133C or SGS1 [YMR190C] or SUB2 [YDL084W] or DBP6 [YNR038W] or RRP3 [YHR065C] or DBP2 [YNL112W] or HCS1 [YKL017C] or YRF1-6 [YNL339C] or MSS116 [YDR194C] or ECM16 [YMR128W]. PMID 17010456.
- ATP [cytoplasm] + H2O [cytoplasm] + tetracosanoyl-CoA [cytoplasm] → ADP [cytoplasm] + H+ [cytoplasm] + phosphate [cytoplasm] + tetracosanoyl-CoA [peroxisome]. fatty acyl-CoA transport via ABC system (C24:0), encoded by (COX9 [YDL067C] and COX3 [Q0275] and COX12 [YLR038C] and COX13 [YGL191W] and COX2 [Q0250] and COX1 [Q0045] and COX4 [YGL187C]) or (QCR10 [YHR001W-A] and COX3 [Q0275] and COX2 [Q0250]) or (COX3 [Q0275] and COX12 [YLR038C] and COX2 [Q0250] and COX6 [YHR051W] and COX1 [Q0045]) or (COX9 [YDL067C] and COX3 [Q0275] and COX12 [YLR038C] and COX2 [Q0250] and COX8 [YLR395C]) or (COX9 [YDL067C] and COX3 [Q0275] and COX12 [YLR038C] and COX2 [Q0250] and COX7 [YMR256C]) or (COX5A [YNL052W] and COX9 [YDL067C] and COX3 [Q0275] and COX12 [YLR038C] and COX2 [Q0250]) or (DHH1 [YDL160C] and COX3 [Q0275]) or (SSL2 [YIL143C] and RAD3 [YER171W] and COX3 [Q0275] and COX7 [YMR256C]) or (MCM6 [YGL201C] and COX7 [YMR256C] and MCM2 [YBL023C]) or (MCM7 [YBR202W] and COX7 [YMR256C] and MCM2 [YBL023C]) or (DHR2 [YKL078W] and FAL1 [YDR021W]) or (RVB1 [YDR190C] and RVB2 [YPL235W] and SWR1 [YDR334W]) or (INO80 [YGL150C] and RVB1 [YDR190C]) or (COX7 [YMR256C] and MCM3 [YEL032W] and MCM2 [YBL023C]) or (SSL2 [YIL143C] and QCR10 [YHR001W-A] and RAD3 [YER171W]) or (DBP5 [YOR046C] and RAD3 [YER171W]) or (BRR2 [YER172C] and PRP28 [YDR243C]) or (COX6 [YHR051W] and COX9 [YDL067C] and COX12 [YLR038C]) or (COX1 [Q0045] and ATP2 [YJR121W]) or (LHS1 [YKL073W] and KAR2 [YJL034W]) or (COX7 [YMR256C] and MCM5 [YLR274W]) or (COX6 [YHR051W] and AFG2 [YLR397C] and COX12 [YLR038C]) or (MCM4 [YPR019W] and COX7 [YMR256C]) or YND1 [YER005W] or YCF1 [YDR135C] or DED1 [YOR204W] or DBP3 [YGL078C] or PCA1 [YBR295W] or ENA1 [YDR040C] or CHL1 [YPL008W] or FUN30 [YAL019W] or DBP8 [YHR169W] or YRF1-3 [YGR296W] or DBP1 [YPL119C] or HAS1 [YMR290C] or YLR419W or STE6 [YKL209C] or YRF1-2 [YER190W] or YIL177C or YLL066C or PRP22 [YER013W] or ROK1 [YGL171W] or STH1 [YIL126W] or SPB4 [YFL002C] or VMA1 [YDL185W] or SPF1 [YEL031W] or SKI2 [YLR398C] or YRF1-5 [YLR467W] or PMA1 [YGL008C] or PRP43 [YGL120C] or SSB1 [YDL229W] or DRS1 [YLL008W] or CDC48 [YDL126C] or RAD26 [YJR035W] or YJL225C or YRF1-4 [YLR466W] or YPR204W or CCC2 [YDR270W] or DNA2 [YHR164C] or ECM32 [YER176W] or RAD54 [YGL163C] or YRF1-7 [YPL283C] or PMR1 [YGL167C] or HCA4 [YJL033W] or YBT1 [YLL048C] or RRM3 [YHR031C] or YPK9 [YOR291W] or YLL067C or PIF1 [YML061C] or TIF1 [YKR059W] or YRF1-1 [YDR545W] or SLH1 [YGR271W] or TIF2 [YJL138C] or DBP10 [YDL031W] or SSB2 [YNL209W] or YEL077C or SUV3 [YPL029W] or YRF1-8 [YOR396W] or YML133C or SGS1 [YMR190C] or SUB2 [YDL084W] or DBP6 [YNR038W] or RRP3 [YHR065C] or DBP2 [YNL112W] or HCS1 [YKL017C] or YRF1-6 [YNL339C] or MSS116 [YDR194C] or ECM16 [YMR128W]. PMID 17010456.